# 2-Oxocarboxylic acid metabolism - Herbiconiux salviae
KEGG pathway hea01210
Organism: Herbiconiux salviae (Prokaryotes > Bacteria > Actinomycetota > Herbiconiux)
The steps and any description are KEGG's general ones. This genome's genes are matched to them by orthology.
Class: Pathway map

Valine/isoleucine biosynthesis, pyruvate => valine / 2-oxobutanoate => isoleucine (module M00019, complete in this genome)
Step 1: Pyruvate => (S)-2-Acetolactate. (S)-2-Acetolactate + CO2 <=> 2 Pyruvate (R00226, EC 2.2.1.6). Catalysed by acetolactate synthase I/II/III large subunit: HL652_12150; acetolactate synthase I/III small subunit: ilvN (HL652_12145).
Step 2: (S)-2-Acetolactate <=> 3-Hydroxy-3-methyl-2-oxobutanoic acid (R05071, EC 1.1.1.86). Catalysed by ketol-acid reductoisomerase: ilvC (HL652_12140).
Step 3: 3-Hydroxy-3-methyl-2-oxobutanoic acid => (R)-2,3-Dihydroxy-3-methylbutanoate. (R)-2,3-Dihydroxy-3-methylbutanoate + NADP+ <=> 3-Hydroxy-3-methyl-2-oxobutanoic acid + NADPH + H+ (R04440, EC 1.1.1.86). Catalysed by ketol-acid reductoisomerase: ilvC.
* Alternative to steps 2-3: (S)-2-Acetolactate => (R)-2,3-Dihydroxy-3-methylbutanoate. (R)-2,3-Dihydroxy-3-methylbutanoate + NADP+ <=> (S)-2-Acetolactate + NADPH + H+ (R04439, EC 1.1.1.86). Catalysed by ketol-acid reductoisomerase: ilvC.
Step 4: (R)-2,3-Dihydroxy-3-methylbutanoate => 3-Methyl-2-oxobutanoic acid. (R)-2,3-Dihydroxy-3-methylbutanoate <=> 3-Methyl-2-oxobutanoic acid + H2O (R04441, EC 4.2.1.9). Catalysed by dihydroxy-acid dehydratase: ilvD (HL652_12155).
Step 5: 3-Methyl-2-oxobutanoic acid <=> L-Valine. L-Valine + 2-Oxoglutarate <=> 3-Methyl-2-oxobutanoic acid + L-Glutamate (R01214, EC 2.6.1.42). Catalysed by branched-chain amino acid aminotransferase: HL652_12090.
Step 6: New starting compound: 2-Oxobutanoate => (S)-2-Aceto-2-hydroxybutanoate. Pyruvate + 2-Oxobutanoate <=> (S)-2-Aceto-2-hydroxybutanoate + CO2 (R08648, EC 2.2.1.6). Catalysed by acetolactate synthase I/II/III large subunit: HL652_12150; acetolactate synthase I/III small subunit: ilvN.
Step 7: (S)-2-Aceto-2-hydroxybutanoate <=> (R)-3-Hydroxy-3-methyl-2-oxopentanoate (R05069, EC 1.1.1.86). Catalysed by ketol-acid reductoisomerase: ilvC.
Step 8: (R)-3-Hydroxy-3-methyl-2-oxopentanoate => (R)-2,3-Dihydroxy-3-methylpentanoate. (R)-2,3-Dihydroxy-3-methylpentanoate + NADP+ <=> (R)-3-Hydroxy-3-methyl-2-oxopentanoate + NADPH + H+ (R05068, EC 1.1.1.86). Catalysed by ketol-acid reductoisomerase: ilvC.
Step 9: (R)-2,3-Dihydroxy-3-methylpentanoate => (S)-3-Methyl-2-oxopentanoic acid. (R)-2,3-Dihydroxy-3-methylpentanoate <=> (S)-3-Methyl-2-oxopentanoic acid + H2O (R05070, EC 4.2.1.9). Catalysed by dihydroxy-acid dehydratase: ilvD.
Step 10: (S)-3-Methyl-2-oxopentanoic acid <=> L-Isoleucine. L-Isoleucine + 2-Oxoglutarate <=> (S)-3-Methyl-2-oxopentanoic acid + L-Glutamate (R02199, EC 2.6.1.42). Catalysed by branched-chain amino acid aminotransferase: HL652_12090.

Citrate cycle, first carbon oxidation, oxaloacetate => 2-oxoglutarate (module M00010, complete in this genome)
Step 1: Oxaloacetate + Acetyl-CoA => Citrate. Citrate + CoA <=> Acetyl-CoA + H2O + Oxaloacetate (R00351, EC 2.3.3.1, 2.3.3.5). Catalysed by citrate synthase: HL652_10050; 2-methylcitrate synthase: HL652_20635.
Step 2: Citrate => Isocitrate. Citrate <=> cis-Aconitate + H2O (R01325, EC 4.2.1.3). Catalysed by aconitate hydratase A / 2-methylisocitrate dehydratase: acnA (HL652_08405). Then: Isocitrate <=> cis-Aconitate + H2O (R01900, EC 4.2.1.3). Catalysed by aconitate hydratase A / 2-methylisocitrate dehydratase: acnA. Alternatively: Citrate <=> Isocitrate (R01324, EC 4.2.1.3). Catalysed by aconitate hydratase A / 2-methylisocitrate dehydratase: acnA.
Step 3: Isocitrate => 2-Oxoglutarate. Isocitrate + NADP+ <=> Oxalosuccinate + NADPH + H+ (R01899, EC 1.1.1.42). Catalysed by isocitrate dehydrogenase: HL652_01615. Then: Oxalosuccinate <=> 2-Oxoglutarate + CO2 (R00268, EC 1.1.1.42). Catalysed by isocitrate dehydrogenase: HL652_01615. Alternatively: Isocitrate + NADP+ <=> 2-Oxoglutarate + CO2 + NADPH + H+ (R00267, EC 1.1.1.42). Catalysed by isocitrate dehydrogenase: HL652_01615.

Ornithine biosynthesis, glutamate => ornithine (module M00028, complete in this genome)
Step 1: L-Glutamate => N-Acetyl-L-glutamate. Acetyl-CoA + L-Glutamate <=> CoA + N-Acetyl-L-glutamate (R00259, EC 2.3.1.1). Catalysed by amino-acid N-acetyltransferase: HL652_00765; glutamate N-acetyltransferase / amino-acid N-acetyltransferase: argJ (HL652_05045).
Step 2: N-Acetyl-L-glutamate => N-Acetyl-L-glutamate 5-phosphate. ATP + N-Acetyl-L-glutamate <=> ADP + N-Acetyl-L-glutamate 5-phosphate (R02649, EC 2.7.2.8). Catalysed by acetylglutamate kinase: argB (HL652_05050).
Step 3: N-Acetyl-L-glutamate 5-phosphate => N-Acetyl-L-glutamate 5-semialdehyde. N-Acetyl-L-glutamate 5-semialdehyde + Orthophosphate + NADP+ <=> N-Acetyl-L-glutamate 5-phosphate + NADPH + H+ (R03443, EC 1.2.1.38). Catalysed by N-acetyl-gamma-glutamyl-phosphate reductase: HL652_05040.
Step 4: N-Acetyl-L-glutamate 5-semialdehyde => N-Acetylornithine. N-Acetylornithine + 2-Oxoglutarate <=> N-Acetyl-L-glutamate 5-semialdehyde + L-Glutamate (R02283, EC 2.6.1.11). Catalysed by acetylornithine/N-succinyldiaminopimelate aminotransferase: HL652_05055.
Step 5: N-Acetylornithine => L-Ornithine. N-Acetylornithine + H2O <=> Acetate + L-Ornithine (R00669, EC 3.5.1.16). Catalysed by acetylornithine deacetylase: HL652_03575. Alternatively: N-Acetylornithine + L-Glutamate <=> L-Ornithine + N-Acetyl-L-glutamate (R02282, EC 2.3.1.35). Catalysed by glutamate N-acetyltransferase / amino-acid N-acetyltransferase: argJ.

Leucine biosynthesis, 2-oxoisovalerate => 2-oxoisocaproate (module M00432, complete in this genome)
Step 1: 3-Methyl-2-oxobutanoic acid + Acetyl-CoA => alpha-Isopropylmalate. alpha-Isopropylmalate + CoA <=> Acetyl-CoA + 3-Methyl-2-oxobutanoic acid + H2O (R01213, EC 2.3.3.13). Catalysed by 2-isopropylmalate synthase: leuA (HL652_08770).
Step 2: alpha-Isopropylmalate => (2R,3S)-3-Isopropylmalate. alpha-Isopropylmalate <=> 2-Isopropylmaleate + H2O (R03968, EC 4.2.1.33). Catalysed by 3-isopropylmalate/(R)-2-methylmalate dehydratase large subunit: leuC (HL652_10935); 3-isopropylmalate/(R)-2-methylmalate dehydratase small subunit: leuD (HL652_10930). Then: (2R,3S)-3-Isopropylmalate <=> 2-Isopropylmaleate + H2O (R04001, EC 4.2.1.33). Catalysed by 3-isopropylmalate/(R)-2-methylmalate dehydratase large subunit: leuC; 3-isopropylmalate/(R)-2-methylmalate dehydratase small subunit: leuD.
Step 3: (2R,3S)-3-Isopropylmalate => 4-Methyl-2-oxopentanoate. (2R,3S)-3-Isopropylmalate + NAD+ <=> (2S)-2-Isopropyl-3-oxosuccinate + NADH + H+ (R04426, EC 1.1.1.85). Catalysed by 3-isopropylmalate dehydrogenase: HL652_12095. Then: 4-Methyl-2-oxopentanoate + CO2 <=> (2S)-2-Isopropyl-3-oxosuccinate (R01652). Non-enzymatic.

Isoleucine biosynthesis, pyruvate => 2-oxobutanoate (module M00535, partly present)
Step 1: Pyruvate => (R)-2-Methylmalate. Reaction R07399. No gene is listed for this step.
Step 2: (R)-2-Methylmalate => 2-Methylmaleate. (R)-2-Methylmalate <=> 2-Methylmaleate + H2O (R03896, EC 4.2.1.35). Catalysed by 3-isopropylmalate/(R)-2-methylmalate dehydratase large subunit: leuC; 3-isopropylmalate/(R)-2-methylmalate dehydratase small subunit: leuD.
Step 3: 2-Methylmaleate => D-erythro-3-Methylmalate. 2-Methylmaleate + H2O <=> D-erythro-3-Methylmalate (R03898, EC 4.2.1.35). Catalysed by 3-isopropylmalate/(R)-2-methylmalate dehydratase large subunit: leuC; 3-isopropylmalate/(R)-2-methylmalate dehydratase small subunit: leuD.
Step 4: D-erythro-3-Methylmalate => 2-Oxobutanoate. 2-Oxobutanoate + CO2 + NADH + H+ <=> D-erythro-3-Methylmalate + NAD+ (R00994, EC 1.1.1.85). Catalysed by 3-isopropylmalate dehydrogenase: HL652_12095.

Further reactions
* L-Aspartate => 4-Phospho-L-aspartate. ATP + L-Aspartate <=> ADP + 4-Phospho-L-aspartate (R00480, EC 2.7.2.4). Catalysed by aspartate kinase: HL652_13945.
* 4-Phospho-L-aspartate => L-Aspartate 4-semialdehyde. L-Aspartate 4-semialdehyde + Orthophosphate + NADP+ <=> 4-Phospho-L-aspartate + NADPH + H+ (R02291, EC 1.2.1.11). Catalysed by aspartate-semialdehyde dehydrogenase: HL652_13940.
* Links 2-Oxoglutarate + L-Phenylalanine and L-Glutamate + Phenylpyruvate. L-Phenylalanine + 2-Oxoglutarate <=> Phenylpyruvate + L-Glutamate (R00694, EC 2.6.1.1). Catalysed by aspartate aminotransferase: HL652_14430.
* Links 2-Oxoglutarate + L-Tyrosine and L-Glutamate + 3-(4-Hydroxyphenyl)pyruvate. L-Tyrosine + 2-Oxoglutarate <=> 3-(4-Hydroxyphenyl)pyruvate + L-Glutamate (R00734, EC 2.6.1.1). Catalysed by aspartate aminotransferase: HL652_14430.
* 2-Oxoglutarate => Succinyl-CoA. 2-Oxoglutarate + CoA + NAD+ <=> Succinyl-CoA + CO2 + NADH + H+ (R08549, EC 1.2.1.105). Catalysed by dihydrolipoyl dehydrogenase: lpdA (HL652_08495); multifunctional 2-oxoglutarate metabolism enzyme: HL652_09380.
* 2-Oxoadipate => Glutaryl-CoA. 2-Oxoadipate + CoA + NAD+ <=> Glutaryl-CoA + CO2 + NADH + H+ (R01933, EC 1.2.1.-). Catalysed by dihydrolipoyl dehydrogenase: lpdA.
* 2-Oxoadipate <=> L-2-Aminoadipate. L-2-Aminoadipate + 2-Oxoglutarate <=> 2-Oxoadipate + L-Glutamate (R01939, EC 2.6.1.39). Catalysed by 2-aminoadipate transaminase: HL652_18810.
* Pyruvate => Acetyl-CoA. Pyruvate + CoA + NAD+ <=> Acetyl-CoA + CO2 + NADH + H+ (R00209, EC 1.2.1.104). Catalysed by pyruvate dehydrogenase E1 component: aceE (HL652_08615); dihydrolipoyl dehydrogenase: lpdA; pyruvate dehydrogenase E2 component (dihydrolipoyllysine-residue acetyltransferase): sucB (HL652_08500), HL652_11135, HL652_15910.
* (S)-2-Acetolactate => (R)-Acetoin. (S)-2-Acetolactate <=> (R)-Acetoin + CO2 (R02948, EC 4.1.1.5). Catalysed by acetolactate decarboxylase: HL652_09710.
* 3-Methyl-2-oxobutanoic acid => 2-Methylpropanoyl-CoA. 3-Methyl-2-oxobutanoic acid + CoA + NAD+ <=> 2-Methylpropanoyl-CoA + CO2 + NADH + H+ (R01210, EC 1.2.1.25). Catalysed by 2-oxoisovalerate dehydrogenase E1 component subunit alpha: HL652_18675; 2-oxoisovalerate dehydrogenase E1 component subunit beta: HL652_18670; dihydrolipoyl dehydrogenase: lpdA; 2-oxoisovalerate dehydrogenase E2 component (dihydrolipoyl transacylase): HL652_18665; 2-oxoisovalerate dehydrogenase E1 component: HL652_11140, HL652_15915.
* 2-Oxobutanoate <=> (S)-2-Aminobutanoate. (S)-2-Aminobutanoate + 2-Oxoglutarate <=> 2-Oxobutanoate + L-Glutamate (R10991, EC 2.6.1.42). Catalysed by branched-chain amino acid aminotransferase: HL652_12090.
* (S)-3-Methyl-2-oxopentanoic acid => (S)-2-Methylbutanoyl-CoA. (S)-3-Methyl-2-oxopentanoic acid + CoA + NAD+ <=> (S)-2-Methylbutanoyl-CoA + CO2 + NADH + H+ (R03171, EC 1.2.1.25). Catalysed by 2-oxoisovalerate dehydrogenase E1 component subunit alpha: HL652_18675; 2-oxoisovalerate dehydrogenase E1 component subunit beta: HL652_18670; dihydrolipoyl dehydrogenase: lpdA; 2-oxoisovalerate dehydrogenase E2 component (dihydrolipoyl transacylase): HL652_18665; 2-oxoisovalerate dehydrogenase E1 component: HL652_11140, HL652_15915.
* Oxaloacetate <=> L-Aspartate. L-Aspartate + 2-Oxoglutarate <=> Oxaloacetate + L-Glutamate (R00355, EC 2.6.1.1). Catalysed by aspartate aminotransferase: HL652_14430.
* alpha-Isopropylmalate => (2R,3S)-3-Isopropylmalate. (2R,3S)-3-Isopropylmalate <=> alpha-Isopropylmalate (R10170, EC 4.2.1.33). Catalysed by 3-isopropylmalate/(R)-2-methylmalate dehydratase large subunit: leuC; 3-isopropylmalate/(R)-2-methylmalate dehydratase small subunit: leuD.
* (2R,3S)-3-Isopropylmalate => 4-Methyl-2-oxopentanoate. (2R,3S)-3-Isopropylmalate + NAD+ <=> 4-Methyl-2-oxopentanoate + CO2 + NADH + H+ (R10052, EC 1.1.1.85). Catalysed by 3-isopropylmalate dehydrogenase: HL652_12095.
* 4-Methyl-2-oxopentanoate <=> L-Leucine. L-Leucine + 2-Oxoglutarate <=> 4-Methyl-2-oxopentanoate + L-Glutamate (R01090, EC 2.6.1.42). Catalysed by branched-chain amino acid aminotransferase: HL652_12090.
* 4-Methyl-2-oxopentanoate => 3-Methylbutanoyl-CoA. 4-Methyl-2-oxopentanoate + CoA + NAD+ <=> 3-Methylbutanoyl-CoA + CO2 + NADH + H+ (R01651, EC 1.2.1.25). Catalysed by 2-oxoisovalerate dehydrogenase E1 component subunit alpha: HL652_18675; 2-oxoisovalerate dehydrogenase E1 component subunit beta: HL652_18670; dihydrolipoyl dehydrogenase: lpdA; 2-oxoisovalerate dehydrogenase E2 component (dihydrolipoyl transacylase): HL652_18665; 2-oxoisovalerate dehydrogenase E1 component: HL652_11140, HL652_15915.
* L-Alanine <=> Pyruvate. L-Alanine + Glyoxylate <=> Pyruvate + Glycine (R00369, EC 2.6.1.-). Catalysed by 2-aminoadipate transaminase: HL652_18810.
* 2-(2'-Methylthio)ethylmalic acid <=> 3-(2'-Methylthio)ethylmalic acid (R08620, EC 4.2.1.170). Catalysed by 3-isopropylmalate/(R)-2-methylmalate dehydratase large subunit: leuC.
* Links 2-Oxo-5-methylthiopentanoic acid and Homomethionine. 2-Oxo-5-methylthiopentanoic acid + L-Amino acid <=> Homomethionine + 2-Oxo acid (R08622, EC 2.6.1.-). Catalysed by branched-chain amino acid aminotransferase: HL652_12090.
* 2-(3'-Methylthio)propylmalic acid <=> 3-(3'-Methylthio)propylmalic acid (R08624, EC 4.2.1.170). Catalysed by 3-isopropylmalate/(R)-2-methylmalate dehydratase large subunit: leuC.
* Links 2-Oxo-6-methylthiohexanoic acid and Dihomomethionine. 2-Oxo-6-methylthiohexanoic acid + L-Amino acid <=> Dihomomethionine + 2-Oxo acid (R08626, EC 2.6.1.-). Catalysed by branched-chain amino acid aminotransferase: HL652_12090.
* 2-(4'-Methylthio)butylmalic acid <=> 3-(4'-Methylthio)butylmalic acid (R08628, EC 4.2.1.170). Catalysed by 3-isopropylmalate/(R)-2-methylmalate dehydratase large subunit: leuC.
* 2-(5'-Methylthio)pentylmalic acid <=> 3-(5'-Methylthio)pentylmalic acid (R08634, EC 4.2.1.170). Catalysed by 3-isopropylmalate/(R)-2-methylmalate dehydratase large subunit: leuC.
* 2-(6'-Methylthio)hexylmalic acid <=> 3-(6'-Methylthio)hexylmalic acid (R08641, EC 4.2.1.170). Catalysed by 3-isopropylmalate/(R)-2-methylmalate dehydratase large subunit: leuC.
* 2-(7'-Methylthio)heptylmalic acid <=> 3-(7'-Methylthio)heptylmalic acid (R08645, EC 4.2.1.170). Catalysed by 3-isopropylmalate/(R)-2-methylmalate dehydratase large subunit: leuC.

Modules complete in this genome
* Valine/isoleucine biosynthesis, pyruvate => valine / 2-oxobutanoate => isoleucine (M00019)
* Ornithine biosynthesis, glutamate => ornithine (M00028)
* Citrate cycle, first carbon oxidation, oxaloacetate => 2-oxoglutarate (M00010)
* Citrate cycle, second carbon oxidation, 2-oxoglutarate => oxaloacetate (M00011)
* Leucine biosynthesis, 2-oxoisovalerate => 2-oxoisocaproate (M00432)
* Pyruvate oxidation, pyruvate => acetyl-CoA (M00307)
